One subsystem of The Consensus Genome-Scale Metabolic Model of Yeast (hongzhonglu/digital_cell_course), a genome-scale metabolic model of Saccharomyces cerevisiae S288C: 32 reactions and 2 genes.

- diglyceride (1-16:0, 2-16:1) [endoplasmic reticulum membrane] <-> diglyceride (1-16:0, 2-16:1) [Golgi membrane]. diglyceride (1-16:0, 2-16:1) transport, ER membrane-Golgi membrane, no gene assigned.
- diglyceride (1-16:1, 2-16:1) [endoplasmic reticulum membrane] <-> diglyceride (1-16:1, 2-16:1) [Golgi membrane]. diglyceride (1-16:1, 2-16:1) transport, ER membrane-Golgi membrane, no gene assigned.
- diglyceride (1-18:0, 2-16:1) [endoplasmic reticulum membrane] <-> diglyceride (1-18:0, 2-16:1) [Golgi membrane]. diglyceride (1-18:0, 2-16:1) transport, ER membrane-Golgi membrane, no gene assigned.
- diglyceride (1-18:1, 2-16:1) [endoplasmic reticulum membrane] <-> diglyceride (1-18:1, 2-16:1) [Golgi membrane]. diglyceride (1-18:1, 2-16:1) transport, ER membrane-Golgi membrane, no gene assigned.
- diglyceride (1-16:0, 2-18:1) [endoplasmic reticulum membrane] <-> diglyceride (1-16:0, 2-18:1) [Golgi membrane]. diglyceride (1-16:0, 2-18:1) transport, ER membrane-Golgi membrane, no gene assigned.
- diglyceride (1-16:1, 2-18:1) [endoplasmic reticulum membrane] <-> diglyceride (1-16:1, 2-18:1) [Golgi membrane]. diglyceride (1-16:1, 2-18:1) transport, ER membrane-Golgi membrane, no gene assigned.
- diglyceride (1-18:0, 2-18:1) [endoplasmic reticulum membrane] <-> diglyceride (1-18:0, 2-18:1) [Golgi membrane]. diglyceride (1-18:0, 2-18:1) transport, ER membrane-Golgi membrane, no gene assigned.
- diglyceride (1-18:1, 2-18:1) [endoplasmic reticulum membrane] <-> diglyceride (1-18:1, 2-18:1) [Golgi membrane]. diglyceride (1-18:1, 2-18:1) transport, ER membrane-Golgi membrane, no gene assigned.
- phosphatidate (1-16:0, 2-16:1) [endoplasmic reticulum membrane] <-> phosphatidate (1-16:0, 2-16:1) [Golgi membrane]. phosphatidate (1-16:0, 2-16:1) transport, ER membrane-Golgi membrane, no gene assigned.
- phosphatidate (1-16:1, 2-16:1) [endoplasmic reticulum membrane] <-> phosphatidate (1-16:1, 2-16:1) [Golgi membrane]. phosphatidate (1-16:1, 2-16:1) transport, ER membrane-Golgi membrane, no gene assigned.
- phosphatidate (1-18:0, 2-16:1) [endoplasmic reticulum membrane] <-> phosphatidate (1-18:0, 2-16:1) [Golgi membrane]. phosphatidate (1-18:0, 2-16:1) transport, ER membrane-Golgi membrane, no gene assigned.
- phosphatidate (1-18:1, 2-16:1) [endoplasmic reticulum membrane] <-> phosphatidate (1-18:1, 2-16:1) [Golgi membrane]. phosphatidate (1-18:1, 2-16:1) transport, ER membrane-Golgi membrane, no gene assigned.
- phosphatidate (1-16:0, 2-18:1) [endoplasmic reticulum membrane] <-> phosphatidate (1-16:0, 2-18:1) [Golgi membrane]. phosphatidate (1-16:0, 2-18:1) transport, ER membrane-Golgi membrane, no gene assigned.
- phosphatidate (1-16:1, 2-18:1) [endoplasmic reticulum membrane] <-> phosphatidate (1-16:1, 2-18:1) [Golgi membrane]. phosphatidate (1-16:1, 2-18:1) transport, ER membrane-Golgi membrane, no gene assigned.
- phosphatidate (1-18:0, 2-18:1) [endoplasmic reticulum membrane] <-> phosphatidate (1-18:0, 2-18:1) [Golgi membrane]. phosphatidate (1-18:0, 2-18:1) transport, ER membrane-Golgi membrane, no gene assigned.
- phosphatidate (1-18:1, 2-18:1) [endoplasmic reticulum membrane] <-> phosphatidate (1-18:1, 2-18:1) [Golgi membrane]. phosphatidate (1-18:1, 2-18:1) transport, ER membrane-Golgi membrane, no gene assigned.
- 1-phosphatidyl-1D-myo-inositol (1-16:0, 2-16:1) [endoplasmic reticulum membrane] <-> 1-phosphatidyl-1D-myo-inositol (1-16:0, 2-16:1) [Golgi membrane]. 1-phosphatidyl-1D-myo-inositol (1-16:0, 2-16:1) transport, ER membrane-Golgi membrane, no gene assigned.
- 1-phosphatidyl-1D-myo-inositol (1-16:1, 2-16:1) [endoplasmic reticulum membrane] <-> 1-phosphatidyl-1D-myo-inositol (1-16:1, 2-16:1) [Golgi membrane]. 1-phosphatidyl-1D-myo-inositol (1-16:1, 2-16:1) transport, ER membrane-Golgi membrane, no gene assigned.
- 1-phosphatidyl-1D-myo-inositol (1-18:0, 2-16:1) [endoplasmic reticulum membrane] <-> 1-phosphatidyl-1D-myo-inositol (1-18:0, 2-16:1) [Golgi membrane]. 1-phosphatidyl-1D-myo-inositol (1-18:0, 2-16:1) transport, ER membrane-Golgi membrane, no gene assigned.
- 1-phosphatidyl-1D-myo-inositol (1-18:1, 2-16:1) [endoplasmic reticulum membrane] <-> 1-phosphatidyl-1D-myo-inositol (1-18:1, 2-16:1) [Golgi membrane]. 1-phosphatidyl-1D-myo-inositol (1-18:1, 2-16:1) transport, ER membrane-Golgi membrane, no gene assigned.
- 1-phosphatidyl-1D-myo-inositol (1-16:0, 2-18:1) [endoplasmic reticulum membrane] <-> 1-phosphatidyl-1D-myo-inositol (1-16:0, 2-18:1) [Golgi membrane]. 1-phosphatidyl-1D-myo-inositol (1-16:0, 2-18:1) transport, ER membrane-Golgi membrane, no gene assigned.
- 1-phosphatidyl-1D-myo-inositol (1-16:1, 2-18:1) [endoplasmic reticulum membrane] <-> 1-phosphatidyl-1D-myo-inositol (1-16:1, 2-18:1) [Golgi membrane]. 1-phosphatidyl-1D-myo-inositol (1-16:1, 2-18:1) transport, ER membrane-Golgi membrane, no gene assigned.
- 1-phosphatidyl-1D-myo-inositol (1-18:0, 2-18:1) [endoplasmic reticulum membrane] <-> 1-phosphatidyl-1D-myo-inositol (1-18:0, 2-18:1) [Golgi membrane]. 1-phosphatidyl-1D-myo-inositol (1-18:0, 2-18:1) transport, ER membrane-Golgi membrane, no gene assigned.
- 1-phosphatidyl-1D-myo-inositol (1-18:1, 2-18:1) [endoplasmic reticulum membrane] <-> 1-phosphatidyl-1D-myo-inositol (1-18:1, 2-18:1) [Golgi membrane]. 1-phosphatidyl-1D-myo-inositol (1-18:1, 2-18:1) transport, ER membrane-Golgi membrane, no gene assigned.
- phosphatidyl-L-serine (1-16:0, 2-16:1) [endoplasmic reticulum membrane] <-> phosphatidyl-L-serine (1-16:0, 2-16:1) [Golgi membrane]. phosphatidyl-L-serine (1-16:0, 2-16:1) transport, ER membrane-Golgi membrane, encoded by NEO1 [YIL048W] or DNF3 [YMR162C].
- phosphatidyl-L-serine (1-16:1, 2-16:1) [endoplasmic reticulum membrane] <-> phosphatidyl-L-serine (1-16:1, 2-16:1) [Golgi membrane]. phosphatidyl-L-serine (1-16:1, 2-16:1) transport, ER membrane-Golgi membrane, encoded by NEO1 [YIL048W] or DNF3 [YMR162C].
- phosphatidyl-L-serine (1-18:0, 2-16:1) [endoplasmic reticulum membrane] <-> phosphatidyl-L-serine (1-18:0, 2-16:1) [Golgi membrane]. phosphatidyl-L-serine (1-18:0, 2-16:1) transport, ER membrane-Golgi membrane, encoded by NEO1 [YIL048W] or DNF3 [YMR162C].
- phosphatidyl-L-serine (1-18:1, 2-16:1) [endoplasmic reticulum membrane] <-> phosphatidyl-L-serine (1-18:1, 2-16:1) [Golgi membrane]. phosphatidyl-L-serine (1-18:1, 2-16:1) transport, ER membrane-Golgi membrane, encoded by NEO1 [YIL048W] or DNF3 [YMR162C].
- phosphatidyl-L-serine (1-16:0, 2-18:1) [endoplasmic reticulum membrane] <-> phosphatidyl-L-serine (1-16:0, 2-18:1) [Golgi membrane]. phosphatidyl-L-serine (1-16:0, 2-18:1) transport, ER membrane-Golgi membrane, encoded by NEO1 [YIL048W] or DNF3 [YMR162C].
- phosphatidyl-L-serine (1-16:1, 2-18:1) [endoplasmic reticulum membrane] <-> phosphatidyl-L-serine (1-16:1, 2-18:1) [Golgi membrane]. phosphatidyl-L-serine (1-16:1, 2-18:1) transport, ER membrane-Golgi membrane, encoded by NEO1 [YIL048W] or DNF3 [YMR162C].
- phosphatidyl-L-serine (1-18:0, 2-18:1) [endoplasmic reticulum membrane] <-> phosphatidyl-L-serine (1-18:0, 2-18:1) [Golgi membrane]. phosphatidyl-L-serine (1-18:0, 2-18:1) transport, ER membrane-Golgi membrane, encoded by NEO1 [YIL048W] or DNF3 [YMR162C].
- phosphatidyl-L-serine (1-18:1, 2-18:1) [endoplasmic reticulum membrane] <-> phosphatidyl-L-serine (1-18:1, 2-18:1) [Golgi membrane]. phosphatidyl-L-serine (1-18:1, 2-18:1) transport, ER membrane-Golgi membrane, encoded by NEO1 [YIL048W] or DNF3 [YMR162C].

Subsystem: Transport [erm, gm]